model_Lplantarum_diamond_sampler (BioSystemsUM/merlinv4_paper): 2-Oxocarboxylic acid metabolism
Organism: Lactiplantibacillus plantarum WCFS1
13 reactions and 12 genes.

1. L-Tyrosine + 2-Oxoglutarate <=> 3-(4-Hydroxyphenyl)pyruvate + L-Glutamate, EC 2.6.1.57, 2.6.1.5, 2.6.1.1, 2.6.1.9
   L-Tyrosine + 2-Oxoglutarate <-> L-Glutamate + 3-(4-Hydroxyphenyl)pyruvate  (inside)
   Genes: lp_2551 or lp_1280 or lp_1410

2. L-Valine + 2-Oxoglutarate <=> 3-Methyl-2-oxobutanoic acid + L-Glutamate, EC 2.6.1.42, 2.6.1.6
   2-Oxoglutarate + L-Valine <-> L-Glutamate + 3-Methyl-2-oxobutanoic acid  (inside)
   Genes: lp_2390

3. L-Aspartate + 2-Oxoglutarate <=> Oxaloacetate + L-Glutamate, EC 2.6.1.1
   L-Aspartate + 2-Oxoglutarate <-> L-Glutamate + Oxaloacetate  (inside)
   Genes: lp_1280 or lp_1410

4. L-Leucine + 2-Oxoglutarate <=> 4-Methyl-2-oxopentanoate + L-Glutamate, EC 2.6.1.42, 2.6.1.67, 2.6.1.6
   L-Leucine + 2-Oxoglutarate <-> L-Glutamate + 4-Methyl-2-oxopentanoate  (inside)
   Genes: lp_2390

5. L-Phenylalanine + 2-Oxoglutarate <=> Phenylpyruvate + L-Glutamate, EC 2.6.1.57, 2.6.1.5, 2.6.1.1, 2.6.1.9
   2-Oxoglutarate + L-Phenylalanine <-> L-Glutamate + Phenylpyruvate  (inside)
   Genes: lp_2551 or lp_1410 or lp_1280

6. N-Acetylornithine + 2-Oxoglutarate <=> N-Acetyl-L-glutamate 5-semialdehyde + L-Glutamate, EC 2.6.1.11
   N-Acetylornithine + 2-Oxoglutarate <-> L-Glutamate + N-Acetyl-L-glutamate 5-semialdehyde  (inside)
   Genes: lp_0531

7. L-Isoleucine + 2-Oxoglutarate <=> (S)-3-Methyl-2-oxopentanoic acid + L-Glutamate, EC 2.6.1.42
   L-Isoleucine + 2-Oxoglutarate <-> L-Glutamate + (S)-3-Methyl-2-oxopentanoic acid  (inside)
   Genes: lp_2390

8. N-Acetyl-L-glutamate 5-semialdehyde + Orthophosphate + NADP+ <=> N-Acetyl-L-glutamate 5-phosphate + NADPH + H+, EC 1.2.1.38
   NADP+ + Orthophosphate + N-Acetyl-L-glutamate 5-semialdehyde <-> H+ + NADPH + N-Acetyl-L-glutamate 5-phosphate  (inside)
   Genes: lp_0487 or lp_0528

9. ATP + N-Acetyl-L-glutamate <=> ADP + N-Acetyl-L-glutamate 5-phosphate, EC 2.7.2.8
   N-Acetyl-L-glutamate + ATP <-> ADP + N-Acetyl-L-glutamate 5-phosphate  (inside)
   Genes: lp_0530

10. 4-Methyl-2-oxopentanoate + CO2 <=> (2S)-2-Isopropyl-3-oxosuccinate, EC 1.1.1.85
   4-Methyl-2-oxopentanoate + CO2 <-> (2S)-2-Isopropyl-3-oxosuccinate  (inside)

11. LysW-gamma-L-lysine + H2O <=> L-Lysine + alpha-Aminoadipate carrier protein LysW, EC 3.5.1.130
   H2O + LysW-gamma-L-lysine <-> alpha-Aminoadipate carrier protein LysW + L-Lysine  (inside)
   Genes: lp_0488

12. L-Aspartate 4-semialdehyde + Orthophosphate + NADP+ <=> 4-Phospho-L-aspartate + NADPH + H+, EC 1.2.1.11
   NADP+ + L-Aspartate 4-semialdehyde + Orthophosphate <-> H+ + 4-Phospho-L-aspartate + NADPH  (inside)
   Genes: lp_2570 or lp_1346

13. ATP + L-Aspartate <=> ADP + 4-Phospho-L-aspartate, EC 2.7.2.4
   L-Aspartate + ATP <-> ADP + 4-Phospho-L-aspartate  (inside)
   Genes: lp_0979